One subsystem of AGORA2 Salmonella enterica subsp enterica serovar Montevideo str 4441 H, a genome-scale metabolic model of Salmonella enterica subsp enterica serovar Montevideo str 4441 H, version 2.01: 47 reactions and 40 genes.

- Aldophosphamide + H+ + NADH ⇌ Alcophosphamide + NAD+ in the cytosol. alcophosphamide:NAD+ oxidoreductase, encoded by SEEM41H_RS10655 or WP_000645184.1 or SEEM41H_RS09700 or SEEM41H_RS09035 or WP_000152558.1.
- H2O + NAD+ + o-Formylbenzoic acid ⇌ 2 H+ + NADH + Phthalate in the cytosol. 2-carboxybenzaldehyde dehydrogenase, encoded by WP_001289141.1 or WP_000799940.1 or SEEM41H_RS07470.
- 2-Hydroxy-6-oxo-6-(2-carboxyphenyl)-hexa-2,4-dienoate + H2O ⇌ H+ + 2-Oxopent-4-enoate + Phthalate in the cytosol. 2-Hydroxy-6-oxo-6-(2-carboxyphenyl)-hexa-2,4-dienoate hydrolase, encoded by SEEM41H_RS11200.
- 2-Hydroxy-6-oxo-(2-aminophenyl)-hexa-2,4-dienoate + H2O ⇌ anthranilate + H+ + 2-Oxopent-4-enoate in the cytosol. 2-Hydroxy-6-oxo-(2-aminophenyl)-hexa-2,4-dienoate benzoylhydrolase, encoded by SEEM41H_RS11200.
- 2-Hydroxy-6-oxo-octa-2,4-dienoate + H2O ⇌ H+ + 2-Oxopent-4-enoate + Propionate in the cytosol. 2-Hydroxy-6-oxo-octa-2,4-dienoate acylhydrolase, encoded by SEEM41H_RS11200.
- H+ + 2,3,5-Trichloro-cis,cis-muconate ⇌ Hydrochloric Acid + 2,5-Dichloro-carboxymethylenebut-2-en-4-olide in the cytosol. 2-chloro-2,5-dihydro-5-oxofuran-2-acetate lyase, encoded by WP_001129708.1.
- 3-Chloro-cis,cis-muconate + H+ ⇌ Hydrochloric Acid + 4-Carboxymethylenebut-2-en-4-olide in the cytosol. 3-Chloro-cis,cis-muconate cycloisomerisation, encoded by WP_001129708.1.
- Hydrochloric Acid + trans-2-Chlorodienelactone ⇌ 2,5-Dichloro-cis,cis-muconate + H+ in the cytosol. 2,5-Dichloro-cis,cis-muconate synthase, encoded by WP_001129708.1.
- Dichloromethane + H2O ⇌ 2 Hydrochloric Acid + formaldehyde in the cytosol. Dichloromethane chloride-lyase (chloride-hydrolysing), encoded by SEEM41H_RS05945 or SEEM41H_RS19785 or WP_000281719.1.
- formaldehyde + Mycothiol + NAD+ ⇌ H+ + NADH + S-Formylmycothiol in the cytosol. formaldehyde:NAD+ oxidoreductase (mycothiol-formylating), encoded by WP_001289141.1 or WP_000799940.1 or SEEM41H_RS07470.
- Cyclohexylamine + H2O + O2 → Cyclohexanone + Hydrogen peroxide + Ammonium in the cytosol. Cyclohexylamine:oxygen oxidoreductase (deaminating), encoded by SEEM41H_RS11340 or WP_000989187.1.
- 6-Oxohexanoate + H+ ⇌ Cyclohexan-1,2-dione + H2O in the cytosol. cyclohexane-1,2-dione acylhydrolase (decyclizing), encoded by SEEM41H_RS01675.
- cis-2-Chlorodienelactone ⇌ trans-2-Chlorodienelactone in the cytosol. cis-2-Chloro-4-carboxymethylenebut-2-en-1,4-olide cis-trans-isomerase, encoded by SEEM41H_RS01670 or WP_001055439.1.
- cis-3-Chloro-2-propene-1-ol + NAD+ ⇌ cis-3-Chloroallyl aldehyde + H+ + NADH in the cytosol. cis-3-Chloro-2-propene-1-ol:NAD+ oxidoreductase, encoded by SEEM41H_RS10655 or WP_000645184.1 or SEEM41H_RS09700 or SEEM41H_RS09035 or WP_000152558.1.
- Cephalosporin C + H2O ⇌ Acetate + Deacetylcephalosporin C + H+ in the cytosol. Cephalosporin-C acetylhdrolase, encoded by WP_000213963.1.
- 3,4-Dichloroaniline + Malonyl-CoA ⇌ N-(3,4-Dichlorophenyl)-malonamate + CoA in the cytosol. Malonyl-CoA:3,4-dichloroaniline N-malonyltransferase, encoded by WP_000200329.1 or SEEM41H_RS09780.
- 5,6-Dihydro-5-fluorouracil + H2O ⇌ alpha-Fluoro-beta-ureidopropionic acid + H+ in the cytosol. 5,6-dihydro-5-fluorouracil amidohydrolase, encoded by SEEM41H_RS15145.
- 5-Deoxy-5-fluorocytidine + H2O + H+ ⇌ 5-Deoxy-5-fluorouridine + Ammonium in the cytosol. 5-deoxy-5-fluorocytidine aminohydrolase, encoded by SEEM41H_RS21440.
- 5-Fluorodeoxyuridine + ATP ⇌ 5-Fluorodeoxyuridine monophosphate + ADP in the cytosol. ATP:5-fluorodeoxyuridine 5-phosphotransferase, encoded by WP_001173661.1.
- Fluoroacetaldehyde + L-threonine ⇌ 4-Fluoro-L-threonine + Acetaldehyde in the cytosol. fluoroacetaldehyde:L-threonine aldehydetransferase, encoded by WP_000588963.1.
- 2-Fluoro-cis,cis-muconate + H+ ⇌ 5-Fluoromuconolactone in the cytosol. 5-fluoromuconolactone lyase (decyclizing), encoded by WP_001129708.1.
- 5-Fluorouridine + ATP ⇌ 5-Fluorouridine monophosphate + ADP in the cytosol. ATP:5-fluorouridine 5-phosphotransferase, encoded by SEEM41H_RS00095 or WP_000806779.1.
- 5-Fluorouracil + H+ + 5-Phospho-alpha-D-ribose 1-diphosphate ⇌ 5-Fluorouridine monophosphate + Diphosphate in the cytosol. 5-fluorouridine monophosphate:diphosphate phospho-alpha-D-ribosyl-transferase, encoded by WP_000334205.1 or SEEM41H_RS02375.
- ATP + Guanidinoethyl methyl phosphate ⇌ ADP + H+ + N-Phosphoguanidinoethyl methyl phosphate in the cytosol. ATP:guanidinoethyyl-methyl-phosphate phosphotransferase, encoded by WP_000529555.1 or SEEM41H_RS15030.
- Chloral Hydrate + H+ + NADH → Trichloroethanol + H2O + NAD+ in the cytosol. Trichloroethanol:NAD+ Oxidoreductase (EC 1.1.1.1), encoded by SEEM41H_RS10655 or WP_000645184.1 or SEEM41H_RS09700 or SEEM41H_RS09035 or WP_000152558.1.
- 2-Hydroxy-4-hydroxymethyl-benzaldehyde + H2O + NAD+ ⇌ 4-Hydroxymethylsalicylate + 2 H+ + NADH in the cytosol. 4-Hydroxymethylsalicylaldehyde: NAD+ Oxidoreductase, encoded by SEEM41H_RS07470 or WP_001289141.1 or WP_000799940.1.
- 1-Hydroxy-2-naphthaldehyde + H2O + NAD+ ⇌ 1-Hydroxy-2-naphthoate + 2 H+ + NADH in the cytosol. 1-Hydroxy-2-naphthaldehyde: NAD+ Oxidoreductase, encoded by SEEM41H_RS07470 or WP_001289141.1 or WP_000799940.1.
- 6-Oxo-2-hydroxycyclohexane-1-carboxyl-CoA + H2O ⇌ 3-Hydroxypimelyl-CoA + H+ in the cytosol. 2-hydroxy-6-oxocyclohexane-1-carbonyl-CoA hydrolase (decyclizing), encoded by SEEM41H_RS01760 or WP_000425496.1.
- 6-Ketoxycyclohex-1-ene-1-carboxyl-CoA + 2 H2O ⇌ 3-Hydroxypimelyl-CoA + H+ in the cytosol. 6-oxocyclohex-1-ene-1-carbonyl-CoA hydrolase (decyclizing), encoded by SEEM41H_RS11200.
- 4-Hydroxy-5-phenyltetrahydro-1,3-oxazin-2-one + NAD+ ⇌ 5-Phenyl-1,3-oxazinane-2,4-dione + H+ + NADH in the cytosol. 4-hydroxy-5-phenyltetrahydro-1,3-oxazin-2-one:NAD+ oxidoreductase, encoded by SEEM41H_RS09700 or SEEM41H_RS09035 or WP_000152558.1 or SEEM41H_RS10655 or WP_000645184.1.
- 3-Isopropylbut-3-enoyl-CoA + H2O ⇌ 3-Isopropylbut-3-enoic acid + CoA + 2 H+ in the cytosol. 3-Isopropylbut-3-enoyl-CoA thioesterase, encoded by SEEM41H_RS01760 or WP_000425496.1.
- 4-Isopropenyl-2-ketocyclohexane-1-carboxyl-CoA + H2O ⇌ 3-Isopropenylpimelyl-CoA + H+ in the cytosol. 4-Isopropenyl-2-oxy-cyclohexanecarboxyl-CoA Hydrolase, encoded by SEEM41H_RS11200.
- 2-Oxocyclohexane-1-carbonyl-CoA + H2O ⇌ 2 H+ + Pimeloyl-CoA in the cytosol. 2-Ketocyclohexane-1-carboxyl-CoA Hydrolase, encoded by SEEM41H_RS01760 or WP_000425496.1.
- ATP + Deoxy-5-methylcytidylate ⇌ 5-Methyldeoxycytidine diphosphate + ADP in the cytosol. ATP:5-methyldeoxycytidine-5-phosphate phosphotransferase, encoded by WP_000224567.1.
- H2O + 2-Hydroxy-3-methylbenzaldehyde + NAD+ ⇌ 3-Methylsalicylate + 2 H+ + NADH in the cytosol. 3-Methylsalicylaldehyde: NAD+ Oxidoreductase, encoded by SEEM41H_RS07470 or WP_001289141.1 or WP_000799940.1.
- 1-Naphthaldehyde + H2O + NAD+ ⇌ alpha-Naphthoic acid + 2 H+ + NADH in the cytosol. 1-Naphthaldehyde: NAD+ Oxidoreductase, encoded by WP_001289141.1 or WP_000799940.1 or SEEM41H_RS07470.
- 2-Naphthaldehyde + H2O + NAD+ ⇌ beta-Naphthoic acid + 2 H+ + NADH in the cytosol. 2-Naphthaldehyde: NAD+ Oxidoreductase, encoded by SEEM41H_RS07470 or WP_001289141.1 or WP_000799940.1.
- 6-Oxo-2-hydroxy-7-(4-chlorophenyl)-3,8,8-trichloroocta-2E,4E,7E- trienoate + H2O ⇌ 2-(4-Chlorophenyl)-3,3-dichloropropenoate + H+ + 2-Hydroxy-3-chloropenta-2,4-dienoate in the cytosol. 6-Oxo-2-hydroxy-7-(4-chlorophenyl)-3,8,8-trichloroocta-2E,4E,7E-trienoate hydrolase, encoded by SEEM41H_RS11200.
- H2O + Penicillin ⇌ H+ + Penicilloic acid in the cytosol. Penicillin hydrolase, encoded by SEEM41H_RS15145.
- H2O + Penicillin G → Benzylpenicilloic acid + H+ in the cytosol. Penicillin G Hydrolase, encoded by SEEM41H_RS15145.
- H2O + Paraoxon ⇌ 4-nitrophenolate + Diethylphosphoric acid + H+ in the cytosol. Paraoxon Hydrolase, encoded by WP_001530701.1 or SEEM41H_RS04290.
- H2O + Parathion ⇌ 4-nitrophenolate + Diethylthiophosphoric acid + H+ in the cytosol. Parathion Hydrolase, encoded by SEEM41H_RS04290 or WP_001530701.1.
- 2-Phenyl-1,3-propanediol monocarbamate + NAD+ ⇌ 3-Carbamoyl-2-phenylpropionaldehyde + H+ + NADH in the cytosol. 2-phenyl-1,3-propanediol monocarbamate:NAD+ oxidoreductase, encoded by WP_000645184.1 or SEEM41H_RS10655 or WP_000152558.1 or SEEM41H_RS09700 or SEEM41H_RS09035.
- Styrene oxide ⇌ phenylacetaldehyde in the cytosol. Styrene-oxide isomerase, encoded by WP_000558993.1.
- NAD+ + trans-3-Chloro-2-propene-1-ol ⇌ H+ + NADH + trans-3-Chloroallyl aldehyde in the cytosol. trans-3-Chloro-2-propene-1-ol:NAD+ oxidoreductase, encoded by SEEM41H_RS10655 or WP_000645184.1 or SEEM41H_RS09700 or SEEM41H_RS09035 or WP_000152558.1.
- 6-Thioinosine 5-monophosphate + H2O + NAD+ ⇌ 6-Thioxanthine 5-monophosphate + H+ + NADH in the cytosol. 6-thioinosine 5-monophosphate:NAD+ oxidoreductase, encoded by WP_000944174.1.
- ATP + Viomycin ⇌ ADP + H+ + O-Phosphoviomycin in the cytosol. ATP:viomycin O-phosphotransferase, encoded by SEEM41H_RS07815 or WP_000002900.1.

Subsystem: Xenobiotics metabolism